D-Glutamine and D-glutamate metabolism in an organism or community that the file does not name
Subsystem of bin36.mdl (vicru93/Community-scale-metabolic-modelling-in-AD), a genome-scale metabolic model of an organism or community that the file does not name. It holds 3 reactions and 8 genes.
The model file names no subsystems; reactions are grouped by the subsystem or pathway that their identifiers have in BiGG, VMH, KEGG or MetaCyc, so a group may be only a fragment of its pathway.

reaction | equation | compartment | EC | gene rule | PMID
UDP-N-acetylmuramate:L-alanine ligase (ADP-forming) | ATP + L-Alanine + UDP-MurNAc -> ADP + Phosphate + H+ + UDP-N-acetylmuramoyl-L-alanine | cytosol | 6.3.2.8 | bin36.fa_assembly.RAST.CDS.751_mRNA and bin36.fa_assembly.RAST.CDS.751 | -
UDP-N-acetylmuramoyl-L-alanine:D-glutamate ligase(ADP-forming) | ATP + D-Glutamate + UDP-N-acetylmuramoyl-L-alanine -> ADP + Phosphate + H+ + UDP-N-acetylmuramoyl-L-alanyl-D-glutamate | cytosol | 6.3.2.9 | bin36.fa_assembly.RAST.CDS.747 and bin36.fa_assembly.RAST.CDS.747_mRNA | -
glutamate racemase | L-Glutamate <-> D-Glutamate | cytosol | 5.1.1.3 | bin36.fa_assembly.RAST.CDS.180 and bin36.fa_assembly.RAST.CDS.1868_mRNA and bin36.fa_assembly.RAST.CDS.180_mRNA and bin36.fa_assembly.RAST.CDS.1868 | -